AGORA2 Streptococcus agalactiae GB00874: Glycine, serine, alanine, and threonine metabolism
Organism: Streptococcus agalactiae GB00874
17 reactions and 18 genes.

1. O3-Acetyl-L-serine acetate-lyase (adding 3,4-dihydroxypyridin-1-yl)
   3,4-Dihydroxypyridine + O-Acetyl-L-serine <-> 3-(3,4-Dihydroxypyridin-1-yl)-L-alanine + Acetate + 2 H+  (cytosol)
   Genes: WP_000262516.1 or SAG0343_RS112005

2. aspartate kinase, irreversible
   L-aspartate + ATP -> 4-Phospho-L-aspartate + ADP  (cytosol)
   Genes: 1154934.3.846.peg

3. aspartate-semialdehyde dehydrogenase, EC 1.2.1.11
   L-Aspartate 4-semialdehyde + NADP+ + phosphate <-> 4-Phospho-L-aspartate + H+ + NADPH  (cytosol)
   Genes: 1154934.3.929_2.peg

4. choline dehydrogenase, EC 1.1.1.-, 1.1.1.1
   Choline + NAD+ -> betaine aldehyde + H+ + NADH  (cytosol)
   Genes: SAG0343_RS116630 or QOR44_RS07990 [WP_001200719.1] or SAG0343_RS116635

5. glycine cleavage complex, EC 2.1.2.10
   S-Aminomethyldihydrolipoylprotein + 5,6,7,8-Tetrahydrofolate -> Dihydrolipolprotein + 5,10-Methylenetetrahydrofolate + Ammonium  (cytosol)
   Genes: WP_000685109.1 or SAG0343_RS116760

6. Glycine Hydroxymethyltransferase, Reversible, EC 2.1.2.1
   L-serine + 5,6,7,8-Tetrahydrofolate <-> Glycine + H2O + 5,10-Methylenetetrahydrofolate  (cytosol)
   Genes: 1154934.3.948.peg

7. Threonine Aldolase, EC 4.1.2.5
   L-threonine <-> Acetaldehyde + Glycine  (cytosol)
   Genes: 1154934.3.1614.peg

8. glycerate dehydrogenase, EC 1.1.1.29
   H+ + 3-hydroxypyruvate + NADH <-> D-glycerate + NAD+  (cytosol)
   Genes: SAG0343_RS114525 or SAG0343_RS114525 or SAG0343_RS114525

9. Glycerate dehydrogenase (NADP), EC 1.1.1.79, 1.1.1.81
   H+ + 3-hydroxypyruvate + NADPH <-> D-glycerate + NADP+  (cytosol)
   Genes: SAG0343_RS114525 or SAG0343_RS114525

10. homoserine dehydrogenase (NADH), EC 1.1.1.3
   L-homoserine + NAD+ <-> L-Aspartate 4-semialdehyde + H+ + NADH  (cytosol)
   Genes: 1154934.3.994.peg

11. homoserine dehydrogenase (NADPH), EC 1.1.1.3
   L-homoserine + NADP+ <-> L-Aspartate 4-semialdehyde + H+ + NADPH  (cytosol)
   Genes: 1154934.3.994.peg

12. homoserine kinase, EC 2.7.1.39
   ATP + L-homoserine -> ADP + H+ + O-phosphonato-L-homoserine(2-)  (cytosol)
   Genes: 1154934.3.993_6.peg

13. Threonine Synthase, EC 4.2.3.1
   H2O + O-phosphonato-L-homoserine(2-) -> phosphate + L-threonine  (cytosol)
   Genes: 1154934.3.1118.peg

14. L-Threonine Deaminase, EC 4.3.1.19
   L-threonine -> 2-Oxobutanoate + Ammonium  (cytosol)

15. 3-Phospho-D-glycerateNAD+ 2-oxidoreductase, EC 1.1.1.95
   3-Phospho-D-glycerate + NAD+ <-> 3-phosphonatooxypyruvate(3-) + H+ + NADH  (cytosol)
   Genes: 1154934.3.307.peg

16. Phosphoserine Transaminase, EC 2.6.1.52
   3-phosphonatooxypyruvate(3-) + L-glutamate -> 2-Oxoglutarate + O-Phospho-L-serine  (cytosol)
   Genes: 1154934.3.309_2.peg

17. Phosphoserine Phosphatase (L-Serine), EC 3.1.3.3
   H2O + O-Phospho-L-serine -> phosphate + L-serine  (cytosol)
   Genes: 1154934.3.1063_4.peg

Genes: WP_000262516.1, SAG0343_RS112005, 1154934.3.929_2.peg, 1154934.3.846.peg, SAG0343_RS116630, QOR44_RS07990, SAG0343_RS116635, WP_000685109.1, SAG0343_RS116760, 1154934.3.948.peg, SAG0343_RS114525, 1154934.3.994.peg, 1154934.3.993_6.peg, 1154934.3.307.peg, 1154934.3.309_2.peg, 1154934.3.1063_4.peg, 1154934.3.1614.peg, 1154934.3.1118.peg